# Phospholipid Biosynthesis CL(14:0/16:1(9Z)/14:0/16:1(9Z)) (SMP0602399)

Organism: Campylobacter lari RM2100
Category: Metabolite Pathway / Metabolic
Propagated by homology from SMP0001055

## Summary
Phospholipids are membrane components in E. coli. The major phospholipids of E. coli are phosphatidylethanolamine, phosphatidylglycerol, and cardiolipin. All phospholipids contain sn-glycerol-3-phosphate esterified with fatty acids at the sn-1 and sn-2 positions. The reaction starts from a glycerone phosphate (dihydroxyacetone phosphate) produced in glycolysis. The glycerone phosphate is transformed into an sn-glycerol 3-phosphate (glycerol 3 phosphate) by NADPH-driven glycerol-3-phosphate dehydrogenase. sn-Glycerol 3-phosphate is transformed to a 1-acyl-sn-glycerol 3-phosphate (lysophosphatidic acid). This can be achieved by an sn-glycerol-3-phosphate acyltransferase that interacts either with a long-chain acyl-CoA or with an acyl-[acp]. The 1-acyl-sn-glycerol 3-phosphate is transformed into a 1,2-diacyl-sn-glycerol 3-phosphate (phosphatidic acid) through a 1-acylglycerol-3-phosphate O-acyltransferase. This compound is then converted into a CPD-diacylglycerol through a CTP phosphatidate cytididyltransferase. CPD-diacylglycerol can be transformed either into an L-1-phosphatidylserine or an L-1-phosphatidylglycerol-phosphate through a phosphatidylserine synthase or a phosphatidylglycerophosphate synthase, respectively. The L-1-phosphatidylserine transforms into L-1-phosphatidylethanolamine through a phosphatidylserine decarboxylase. On the other hand, L-1-phosphatidylglycerol-phosphate gets transformed into an L-1-phosphatidyl-glycerol through a phosphatidylglycerophosphatase. These 2 products combine to produce a cardiolipin and an ethanolamine. The L-1 phosphatidyl-glycerol can also interact with cardiolipin synthase resulting in a glycerol and a cardiolipin.